One subsystem of bin15.mdl (vicru93/Community-scale-metabolic-modelling-in-AD), a genome-scale metabolic model of an organism or community that the file does not name: 4 reactions.
The model file names no subsystems; reactions are grouped by the subsystem or pathway that their identifiers have in BiGG, VMH, KEGG or MetaCyc, so a group may be only a fragment of its pathway.

1. pyruvate:pyruvate acetaldehydetransferase (decarboxylating), EC 2.2.1.6
   2 Pyruvate + H+ → ALCTT + CO2  (cytosol)

2. 2,3-Dihydroxy-3-methylbutanoate:NADP+ oxidoreductase (isomerizing), EC 1.1.1.86
   NADPH + H+ + ALCTT → NADP + 2,3-Dihydroxy-isovalerate  (cytosol)

3. 2,3-Dihydroxy-3-methylbutanoate hydro-lyase, EC 4.2.1.9
   2,3-Dihydroxy-isovalerate → H2O + 3-Methyl-2-oxobutanoate  (cytosol)

4. CoA:apo-[acyl-carrier-protein] pantetheinephosphotransferase, EC 2.7.8.7, 2.7.8.-
   CoA + apo-ACP → Adenosine 3-5-bisphosphate + ACP  (cytosol)

Subsystem: Pantothenate and CoA biosynthesis